model_modified (SysBioChalmers/EnzymeConstrained_humanModels): Sphingolipid metabolism
Organism: Homo sapiens
107 reactions and 100 genes.

1. HMR_0735, EC 2.7.8.27
   ceramide pool + PC-LD pool -> 1,2-diacylglycerol-LD-TAG pool + SM pool  (Golgi apparatus)
   Genes: SGMS2 or SGMS1
   Evidence: PMID 17449912, 14976195, 14685263, 4339164, 4817756

2. HMR_0738, EC 2.3.1.50
   H+ + palmitoyl-CoA + serine -> 3-dehydrosphinganine + CO2 + CoA  (cytosol)
   Genes: SPTLC1 and SPTLC2 and SPTLC3
   Evidence: PMID 17023427, 9363775, 17331073, 11242114, 10722674, 12704216, 1317856

3. HMR_0741, EC 1.1.1.102
   3-dehydrosphinganine + H+ + NADPH -> NADP+ + sphinganine  (cytosol)
   Genes: KDSR
   Evidence: PMID 15328338, 1317856

4. HMR_0744, EC 2.7.1.91
   ATP + sphinganine -> ADP + H+ + sphinganine-1-phosphate  (cytosol)
   Genes: SPHK2 or DBP or SPHK1
   Evidence: PMID 10947957, 10751414, 10802064, 11410609, 2061324

5. HMR_0746, EC 3.1.3.4
   H2O + sphinganine-1-phosphate -> Pi + sphinganine  (cytosol)
   Genes: PLPP1 or LPIN2 or LPIN3 or LPIN1 or PLPP2 or PLPP3
   Evidence: PMID 12411432, 12815058, 7575445

6. Sphingosine N-Acyltransferase, EC 2.3.1.24
   acyl-CoA-LD-SM pool + sphinganine -> CoA + dihydroceramide pool + H+  (cytosol)
   Genes: CERS4 or CERS5 or CERS2 or CERS6
   Evidence: PMID 16793762, 16100120, 18165233, 1317856, 9655376

7. HMR_0715, EC 1.14.-.-
   dihydroceramide pool + H+ + NADPH + O2 -> H2O + NADP+ + phytoceramide pool  (cytosol)
   Genes: DEGS1
   Evidence: PMID 15063729

8. HMR_0716, EC 3.5.1.23
   H+ + H2O + phytoceramide pool -> fatty acid-LD-SM pool + phytosphingosine  (cytosol)
   Genes: ACER3 or ASAH1 or ASAH2
   Evidence: PMID 11356846

9. Ceramidase, EC 3.5.1.23
   dihydroceramide pool + H+ + H2O <-> fatty acid-LD-SM pool + sphinganine  (cytosol)
   Genes: ACER3 or ASAH1 or ASAH2
   Evidence: PMID 12133002, 4475632, 5810070

10. HMR_0754, EC 1.14.-.-
   dihydroceramide pool + H+ + NADPH + O2 -> ceramide pool + 2 H2O + NADP+  (cytosol)
   Genes: DEGS1
   Evidence: PMID 11937514, 9188692, 16137923, 9312549, 9677340, 8449895, 10880336, 10722759

11. HMR_0736, EC 2.7.8.27
   ceramide pool + PC-LD pool -> 1,2-diacylglycerol-LD-TAG pool + SM pool  (cytosol)
   Genes: SGMS2 or SGMS1
   Evidence: PMID 17449912, 14685263, 19233134, 4339164, 4817756, 17982138

12. Sphingomyelin Phosphodiesterase, EC 3.1.4.12
   H2O + SM pool -> ceramide pool + H+ + phosphocholine  (cytosol)
   Genes: SMPD2 or SMPD4 or SMPD1
   Evidence: PMID 10823942, 12885774, 37279

13. Sphingosine N-Acyltransferase, EC 2.3.1.24
   ceramide pool + CoA + H+ -> acyl-CoA-LD-SM pool + sphingosine  (cytosol)
   Genes: CERS4 or CERS5 or CERS2 or CERS6
   Evidence: PMID 17713573, 1317856, 9655376

14. HMR_0773, EC 2.7.1.91
   ATP + sphingosine -> ADP + H+ + sphingosine-1-phosphate  (cytosol)
   Genes: SPHK2 or DBP or SPHK1
   Evidence: PMID 10947957, 10751414, 10802064, 11410609, 2061324

15. HMR_0775, EC 3.1.3.4
   H2O + sphingosine-1-phosphate -> Pi + sphingosine  (cytosol)
   Genes: PLPP1 or LPIN2 or LPIN3 or LPIN1 or PLPP2 or PLPP3
   Evidence: PMID 9705349

16. HMR_0779, EC 4.1.2.27
   sphingosine-1-phosphate -> ethanolamine-phosphate + hexadecenal  (cytosol)
   Genes: SGPL1
   Evidence: PMID 18558101, 11018465, 2061324, 5432798

17. HMR_0748, EC 4.1.2.27
   ethanolamine-phosphate + hexadecanal -> sphinganine-1-phosphate  (cytosol)
   Genes: SGPL1
   Evidence: PMID 8558101, 11018465, 2061324, 5432798

18. HMR_0781, EC 1.3.1.27
   H+ + hexadecenal + NADPH -> hexadecanal + NADP+  (cytosol)

19. HMR_0760, EC 2.7.1.138
   ATP + ceramide pool -> ADP + ceramide-1P pool + H+  (cytosol)
   Genes: CERK
   Evidence: PMID 11956206

20. Phosphatidate Phosphatase, EC 3.1.3.4
   ceramide-1P pool + H2O -> ceramide pool + Pi  (cytosol)
   Genes: PLPP1 or LPIN2 or PLPPR2 or LPIN3 or LPIN1 or PLPP2 or PLPP5 or PLPP3 or PLPP4
   Evidence: PMID 8403799

21. Ceramide Glucosyltransferase, EC 2.4.1.80
   ceramide pool + UDP-glucose -> glucosylceramide pool + H+ + UDP  (cytosol)
   Genes: UGCG
   Evidence: PMID 10856719

22. HMR_0762, EC 3.2.1.45
   glucosylceramide pool + H2O -> ceramide pool + glucose  (cytosol)
   Genes: GBA2 or GBA1
   Evidence: PMID 12133002, 4475632, 5810070

23. Sphingomyelin Deacylase
   H2O + SM pool -> sphingosylphosphorylcholine + R Total  (cytosol)
   Evidence: PMID 12069827

24. HMR_8246, EC 3.1.4.12
   H2O + sphingosylphosphorylcholine -> H+ + phosphocholine + sphingosine  (cytosol)
   Genes: SMPD2 or SMPD4 or SMPD1

25. HMR_8219
   dihydroceramide pool + NADP+ -> ceramide pool + H+ + NADPH  (cytosol)
   Genes: DEGS1

26. HMR_8220
   dihydroceramide pool + FAD -> ceramide pool + FADH2  (cytosol)
   Genes: DEGS1

27. Phosphatidate Phosphatase, EC 3.1.3.4
   H2O + sphingosine-1-phosphate -> Pi + sphingosine  (extracellular)
   Genes: PLPP1 or PLPP2 or PLPP3
   Evidence: PMID 9705349

28. HMR_8147, EC 2.4.1.-
   glucosylceramide pool + UDP-galactose -> H+ + LacCer pool + UDP  (Golgi apparatus)
   Genes: B3GNT3

29. HMR_8148, EC 2.4.1.228
   LacCer pool + UDP-galactose -> globotriaosylceramide + H+ + UDP  (Golgi apparatus)
   Genes: A4GALT

30. HMR_8149, EC 2.4.1.79
   globotriaosylceramide + UDP-N-acetyl-D-galactosamine -> globoside + H+ + UDP  (Golgi apparatus)
   Genes: B3GALNT1

31. HMR_8150, EC 2.4.1.-
   globoside + UDP-galactose -> galactosylgloboside + H+ + UDP  (Golgi apparatus)
   Genes: B3GALT5

32. HMR_8151, EC 2.4.1.-
   galactosylgloboside + UDP-N-acetylglucosamine -> glcnac-gal-globoside + H+ + UDP  (Golgi apparatus)
   Genes: B3GNT3

33. HMR_8152, EC 2.4.1.-
   glcnac-gal-globoside + UDP-galactose -> gal-glcnac-gal-globoside + H+ + UDP  (Golgi apparatus)
   Genes: B3GNT3

34. HMR_8155, EC 2.4.99.4
   CMP-N-acetylneuraminate + galactosylgloboside -> CMP + H+ + sialyl-galactosylgloboside  (Golgi apparatus)
   Genes: ST3GAL1 or ST3GAL4 or ST3GAL2

35. HMR_8156, EC 2.4.99.-
   CMP-N-acetylneuraminate + sialyl-galactosylgloboside -> CMP + H+ + sialyl(1,3)-sialyl(2,6)-galactosylgloboside  (Golgi apparatus)
   Genes: ST6GALNAC2

36. HMR_8159, EC 2.4.99.-
   CMP-N-acetylneuraminate + sialyl-galactosylgloboside -> CMP + H+ + sialyl(2,3)-sialyl(2,6)-galactosylgloboside  (Golgi apparatus)
   Genes: ST6GALNAC2

37. HMR_8198, EC 2.4.1.88
   globoside + UDP-N-acetyl-D-galactosamine -> alpha-GalNAc-globoside + H+ + UDP  (Golgi apparatus)
   Genes: GBGT1

38. HMR_8249, EC 2.4.1.-
   globotriaosylceramide + UDP-galactose -> galthcrm heparan sulfate + H+ + UDP  (Golgi apparatus)
   Genes: B3GNT3

39. HMR_8250, EC 2.4.1.-
   galthcrm heparan sulfate + UDP-galactose -> galgalthcrm heparan sulfate + H+ + UDP  (Golgi apparatus)
   Genes: B3GNT3

40. HMR_8251, EC 2.4.1.-
   galgalthcrm heparan sulfate + UDP-galactose -> galgalgalthcrm heparan sulfate + H+ + UDP  (Golgi apparatus)
   Genes: B3GNT3

41. HMR_8165, EC 2.4.1.92
   LacCer pool + UDP-N-acetyl-D-galactosamine -> GA2 + H+ + UDP  (Golgi apparatus)
   Genes: B4GALNT1

42. HMR_8166, EC 2.4.1.62
   GA2 + UDP-galactose -> GA1 + H+ + UDP  (Golgi apparatus)
   Genes: B3GALT4

43. HMR_8167, EC 2.4.99.4
   CMP-N-acetylneuraminate + GA1 -> CMP + GM1b + H+  (Golgi apparatus)
   Genes: ST3GAL1 or ST3GAL4 or ST3GAL2

44. HMR_8168, EC 2.4.99.-, 2.4.99.7
   CMP-N-acetylneuraminate + GM1b -> CMP + GD1alpha + H+  (Golgi apparatus)
   Genes: ST6GALNAC4 or ST6GALNAC6

45. HMR_8169, EC 2.4.99.-
   CMP-N-acetylneuraminate + GD1alpha -> CMP + GT1aalpha + H+  (Golgi apparatus)
   Genes: ST6GALNAC2

46. HMR_8170, EC 2.4.99.-
   CMP-N-acetylneuraminate + GT1aalpha -> CMP + GQ1balpha + H+  (Golgi apparatus)
   Genes: ST6GALNAC2

47. HMR_8171, EC 2.4.99.-
   CMP-N-acetylneuraminate + GM1b -> CMP + GD1c + H+  (Golgi apparatus)
   Genes: ST8SIA5

48. HMR_8172, EC 2.4.99.-
   CMP-N-acetylneuraminate + GA2 -> CMP + GM2alpha + H+  (Golgi apparatus)
   Genes: ST6GALNAC2

49. HMR_8173, EC 2.4.1.-
   GM2alpha + UDP-galactose -> GM1alpha + H+ + UDP  (Golgi apparatus)
   Genes: B3GNT3

50. HMR_8174, EC 2.4.99.-
   CMP-N-acetylneuraminate + GM1alpha -> CMP + GD1beta + H+  (Golgi apparatus)
   Genes: ST6GALNAC2

51. HMR_8184, EC 2.4.99.9
   CMP-N-acetylneuraminate + LacCer pool -> CMP + GM3 + H+  (Golgi apparatus)
   Genes: ST3GAL5

52. HMR_8190, EC 2.4.1.92
   GM3 + UDP-N-acetyl-D-galactosamine -> GM2 + UDP  (Golgi apparatus)
   Genes: B4GALNT1

53. HMR_8185, EC 2.4.1.62
   GM2 + UDP-galactose -> GM1 + UDP  (Golgi apparatus)
   Genes: B3GALT4

54. HMR_8188, EC 2.4.99.4
   CMP-N-acetylneuraminate + GM1 -> CMP + GD1a  (Golgi apparatus)
   Genes: ST3GAL1 or ST3GAL4 or ST3GAL2

55. HMR_8175, EC 2.4.99.-
   CMP-N-acetylneuraminate + GD1a -> CMP + GT1aalpha + H+  (Golgi apparatus)
   Genes: ST6GALNAC6

56. HMR_8182, EC 2.4.99.-
   CMP-N-acetylneuraminate + GD1a -> CMP + GT1a + H+  (Golgi apparatus)
   Genes: ST8SIA5

57. HMR_8180, EC 2.4.99.-
   CMP-N-acetylneuraminate + GD3 -> CMP + GT3 + H+  (Golgi apparatus)
   Genes: ST8SIA5

58. HMR_8192, EC 2.4.1.92
   GT3 + UDP-N-acetyl-D-galactosamine -> GT2 + H+ + UDP  (Golgi apparatus)
   Genes: B4GALNT1

59. HMR_8187, EC 2.4.1.62
   GT2 + UDP-galactose -> GT1c + H+ + UDP  (Golgi apparatus)
   Genes: B3GALT4

60. HMR_8176, EC 2.4.99.-
   CMP-N-acetylneuraminate + GT1c -> CMP + GQ1c + H+  (Golgi apparatus)
   Genes: ST6GALNAC2

61. HMR_8177, EC 2.4.99.-
   CMP-N-acetylneuraminate + GQ1c -> CMP + GP1c + H+  (Golgi apparatus)
   Genes: ST6GALNAC2

62. HMR_8183, EC 2.4.99.-
   CMP-N-acetylneuraminate + GQ1c -> CMP + GP1calpha + H+  (Golgi apparatus)
   Genes: ST8SIA5

63. HMR_8228
   acetyl-CoA + GT3 -> 9-O-acetylated-GT3 + CoA  (Golgi apparatus)
   Genes: SLC33A1

64. HMR_8191, EC 2.4.1.92
   GD3 + UDP-N-acetyl-D-galactosamine -> GD2 + H+ + UDP  (Golgi apparatus)
   Genes: B4GALNT1

65. HMR_8186, EC 2.4.1.62
   GD2 + UDP-galactose -> GD1b + H+ + UDP  (Golgi apparatus)
   Genes: B3GALT4

66. HMR_8189, EC 2.4.99.4
   CMP-N-acetylneuraminate + GD1b -> CMP + GT1b + H+  (Golgi apparatus)
   Genes: ST3GAL1 or ST3GAL4 or ST3GAL2

67. HMR_8178, EC 2.4.99.-
   CMP-N-acetylneuraminate + GT1b -> CMP + GQ1balpha + H+  (Golgi apparatus)
   Genes: ST6GALNAC6

68. HMR_8181, EC 2.4.99.-
   CMP-N-acetylneuraminate + GT1b -> CMP + GQ1b + H+  (Golgi apparatus)
   Genes: ST8SIA5

69. HMR_8201, EC 3.2.1.49
   alpha-GalNAc-globoside + H+ + UDP -> globoside + UDP-N-acetyl-D-galactosamine  (lysosome)
   Genes: NAGA

70. HMR_8206, EC 2.8.2.11
   D-galactosyl-N-acylsphingosine + PAPS -> H+ + PAP + sulfatide galactocerebroside  (Golgi apparatus)
   Genes: GAL3ST1

71. HMR_8209
   H2O + sulfatide galactocerebroside -> D-galactosyl-N-acylsphingosine + H+ + sulfate  (lysosome)
   Genes: ARSA

72. HMR_8210, EC 3.2.1.46
   D-galactosyl-N-acylsphingosine + H2O -> ceramide pool + galactose  (lysosome)
   Genes: GALC

73. HMR_8211
   ceramide pool + H+ + H2O -> fatty acid-LD-TG1 pool + sphingosine  (lysosome)
   Genes: ASAH1

74. N-Acylsphingosine Amidohydrolase, EC 3.5.1.23
   ceramide pool + H2O -> sphingosine + R Total  (lysosome)
   Genes: ASAH1
   Evidence: PMID 8955159

75. HMR_8217, EC 3.2.1.22
   digalactosylceramide + H2O -> D-galactosyl-N-acylsphingosine + galactose  (lysosome)
   Genes: GLA

76. HMR_8224
   acetyl-CoA + GD3 -> 9-O-acetylated-GD3 + CoA  (cytosol)
   Genes: SLC33A1

77. HMR_8226
   acetyl-CoA + GD3 -> 9-O-acetylated-GD3 + CoA  (Golgi apparatus)
   Genes: SLC33A1

78. HMR_8227
   acetyl-CoA + GT3 -> 9-O-acetylated-GT3 + CoA  (cytosol)
   Genes: SLC33A1

79. HMR_8233, EC 3.1.3.-
   H2O + sphinganine-1-phosphate -> Pi + sphinganine  (endoplasmic reticulum)
   Genes: SGPP1

80. HMR_8235, EC 3.1.3.-
   H2O + sphingosine-1-phosphate -> Pi + sphingosine  (endoplasmic reticulum)
   Genes: SGPP1

81. HMR_8238, EC 4.1.2.27
   H2O + sphingosine-1-phosphate -> ethanolamine-phosphate + H+ + palmitate  (endoplasmic reticulum)
   Genes: SGPL1

82. HMR_8248, EC 2.4.1.80
   ceramide pool + UDP-glucose -> glucosylceramide pool + H+ + UDP  (endoplasmic reticulum)
   Genes: UGCG

83. HMR 0765, EC 2.4.1.-
   glucosylceramide pool + UDP-galactose -> H+ + LacCer pool + UDP  (endoplasmic reticulum)
   Genes: GLT8D1 or B4GALT7 or PIGV or PIGB or POMGNT1 or B4GALT1 or UGGT2 or GALNT7 or B4GALT2 or B4GALT6 or PIGZ or B4GALT4 or STT3A or UGGT1 or PIGM or OGT or B4GALT5 or B4GALT3 or B3GALNT2 or POGLUT1 or STT3B or MGAT5B or B3GNT2 or POFUT3 or QTGAL or B3GNT4 or B3GNT5 or B3GNT8 or B3GNT3 or B4GALNT4 or B3GALT5 or B3GLCT or FUT4 or POFUT4 or B3GNT9
   Evidence: PMID 10856719

84. Alkaline Ceramidase 1 (Acer1) Or Alkaline Ceramidase 3 (Acer3)
   ceramide pool + H2O -> sphingosine + R Total  (endoplasmic reticulum)
   Genes: ACER3

85. Alkaline Ceramidase 2 (Acer2) Or Alkaline Ceramidase 3 (Acer3)
   H2O + dihydroceramide pool -> R Total + sphinganine  (Golgi apparatus)
   Genes: ACER3

86. Beta-Galactosidase, Lysosomal
   H2O + Ganglioside Gm1 -> galactose + N-Acetyl-Beta-D-Galactosaminyl-(1->4)-[Alpha-N-Acetylneuraminosyl-(2->3)]-Beta-D-Galactosyl-Beta-D-Glucosyl-(1<->1)-Ceramide Anion  (lysosome)
   Genes: CTSA or GALNS or GLB1 or GM2A or PSAP or NEU1

87. Hexosaminidase A, Lysosomal
   H2O + N-Acetyl-Beta-D-Galactosaminyl-(1->4)-[Alpha-N-Acetylneuraminosyl-(2->3)]-Beta-D-Galactosyl-Beta-D-Glucosyl-(1<->1)-Ceramide Anion -> GM3 + N-acetylgalactosamine  (lysosome)
   Genes: HEXB and GM2A and HEXA

88. Sialidase, Lysosomal (Neu1)
   GM3 + H2O -> N-acetylneuraminate + Galactosyl Glucosyl Ceramide  (lysosome)
   Genes: CTSA and GALNS and GLB1 and NEU1

89. Beta-Galactosidase, Lysosomal
   H2O + GA1 -> galactose + GA2  (lysosome)
   Genes: CTSA or GALNS or GLB1 or GM2A or PSAP or NEU1

90. Hexosaminidase A;Lysosomal Or Hexosaminidase B;Lysosomal
   H2O + GA2 -> N-acetylgalactosamine + Galactosyl Glucosyl Ceramide  (lysosome)
   Genes: (HEXB and GM2A and HEXA) or (HEXB and GM2A)

91. Beta-Galactosidase, Lysosomal
   H2O + GD1b -> galactose + GD2  (lysosome)
   Genes: GLB1

92. Hexosaminidase A, Lysosomal
   H2O + GD2 -> N-acetylgalactosamine + GD3  (lysosome)
   Genes: HEXB and HEXA

93. Alpha-Galactosidase, Lysosomal
   globotriaosylceramide + H2O -> galactose + Galactosyl Glucosyl Ceramide  (lysosome)
   Genes: GLA and PSAP

94. Sialidase, Plasma Membrane (Neu3)
   H2O + GD1a -> N-acetylneuraminate + Ganglioside Gm1  (extracellular)
   Genes: NEU3

95. Sialidase, Plasma Membrane (Neu3)
   GQ1b + H2O -> N-acetylneuraminate + GT1b  (extracellular)
   Genes: NEU3

96. Sialidase, Plasma Membrane (Neu3)
   H2O + GT1b -> N-acetylneuraminate + GD1b  (extracellular)
   Genes: NEU3

97. Sialidase, Plasma Membrane (Neu3)
   H2O + GD1b -> N-acetylneuraminate + Ganglioside Gm1  (extracellular)
   Genes: NEU3

98. Sialidase, Plasma Membrane (Neu3)
   H2O + GD2 -> N-acetylneuraminate + N-Acetyl-Beta-D-Galactosaminyl-(1->4)-[Alpha-N-Acetylneuraminosyl-(2->3)]-Beta-D-Galactosyl-Beta-D-Glucosyl-(1<->1)-Ceramide Anion  (extracellular)
   Genes: NEU3

99. Hexosaminidase A, Plasma Membrane
   H2O + N-Acetyl-Beta-D-Galactosaminyl-(1->4)-[Alpha-N-Acetylneuraminosyl-(2->3)]-Beta-D-Galactosyl-Beta-D-Glucosyl-(1<->1)-Ceramide Anion -> N-acetylgalactosamine + GM3  (extracellular)
   Genes: HEXB and GM2A and HEXA

100. Sialidase, Plasma Membrane (Neu3)
   H2O + GM3 -> N-acetylneuraminate + Galactosyl Glucosyl Ceramide  (extracellular)
   Genes: NEU3

101. Beta-Galactosidase, Plasma Membrane
   H2O + Galactosyl Glucosyl Ceramide -> galactose + glucosylceramide pool  (extracellular)
   Genes: GLB1

102. HMR_0766, EC 3.2.1.23
   galactose + glucosylceramide pool -> H2O + LacCer pool  (extracellular)
   Genes: GLB1L or GLB1
   Evidence: PMID 12133002, 4475632, 5810070

103. Beta-Glucosidase, Plasma Membrane (Gba2)
   glucosylceramide pool + H2O -> glucose + ceramide pool  (extracellular)
   Genes: GBA2

104. Sphingomyelin Synthase 2
   PC-LD pool + ceramide pool -> 1,2-diacylglycerol-LD-TAG pool + SM pool  (extracellular)
   Genes: SGMS2

105. Alpha-N-Acetylneuraminate Alpha-2, 8-Sialyltransferase
   GM3 + CMP-N-acetylneuraminate -> CMP + H+ + GD3  (extracellular)
   Genes: ST8SIA4

106. Sialidase, Plasma Membrane (Neu3)
   H2O + GD3 -> N-acetylneuraminate + GM3  (extracellular)
   Genes: NEU3

107. Sialidase, Plasma Membrane (Neu3)
   H2O + GM1b -> N-acetylneuraminate + GA1  (extracellular)
   Genes: NEU3